One subsystem of Leptolyngbya_sp.O-77 (paromita98/RECONSTRUCTION-OF-GENOME-SCALE-METABOLIC-MODEL), a genome-scale metabolic model of an organism or community that the file does not name: 7 reactions and 1 gene.

- H2O + Inositol 1-phosphate => Phosphate + L-Inositol in the cytosol. 1D-myo-Inositol 1-phosphate phosphohydrolase (EC 3.1.3.25), encoded by NZ_AP017367_1_2363619_2364395. KEGG R01185; MetaNetX MNXR101570.
- H2O + Inositol 4-phosphate => Phosphate + L-Inositol in the cytosol. 1D-myo-Inositol 4-phosphate phosphohydrolase (EC 3.1.3.25), encoded by NZ_AP017367_1_2363619_2364395. KEGG R01186; MetaNetX MNXR101579.
- H2O + Inositol 3-phosphate => Phosphate + L-Inositol in the cytosol. 1D-myo-Inositol 3-phosphate phosphohydrolase (EC 3.1.3.25), encoded by NZ_AP017367_1_2363619_2364395. KEGG R01187; MetaNetX MNXR101574.
- H2O + myo-Inositol phosphate => Phosphate + L-Inositol in the cytosol. myo-inositol-phosphate phosphohydrolase (EC 3.1.3.25), encoded by NZ_AP017367_1_2363619_2364395. KEGG R07343; MetaNetX MNXR111006.
- H2O + L-myo-Inositol 5-phosphate => Phosphate + H+ + L-Inositol in the cytosol. RXN-10953 (EC 3.1.3.25), encoded by NZ_AP017367_1_2363619_2364395.
- H2O + (1R,2R,3R,4R,5R,6S)-2,3,4,5,6-pentahydroxycyclohexyl phosphate => Phosphate + L-Inositol in the cytosol. RXN-10949 (EC 3.1.3.25), encoded by NZ_AP017367_1_2363619_2364395.
- H2O + D-glucose-6-phosphate => Phosphate + L-Inositol in the cytosol. myo-Inositol Synthesis (EC 3.1.3.25), encoded by NZ_AP017367_1_2363619_2364395.

Subsystem: myo-inositol biosynthesis